A KEGG organism pathway
Organism: Desulfitobacterium metallireducens (Prokaryotes > Bacteria > Clostridia > Desulfitobacterium) (part 5 of 5)
Projected from a reference pathway through KEGG orthologs, so not all of it need apply to this organism.

Further reactions
* L-Serine <=> Dehydroalanine. L-Serine <=> Dehydroalanine + H2O (R00590, EC 4.3.1.17). Catalysed by L-serine dehydratase: DESME_11855, DESME_11860.
* L-Serine <=> 5,10-Methylenetetrahydromethanopterin. L-Serine + 5,6,7,8-Tetrahydromethanopterin <=> 5,10-Methylenetetrahydromethanopterin + Glycine + H2O (R09099, EC 2.1.2.1). Catalysed by glycine hydroxymethyltransferase: glyA.
* Hydroxyproline <=> L-1-Pyrroline-3-hydroxy-5-carboxylate. Hydroxyproline + NAD+ <=> L-1-Pyrroline-3-hydroxy-5-carboxylate + NADH + H+ (R03291, EC 1.5.1.2). Catalysed by pyrroline-5-carboxylate reductase: DESME_05760.
* Hydroxyproline <=> L-1-Pyrroline-3-hydroxy-5-carboxylate. Hydroxyproline + NADP+ <=> L-1-Pyrroline-3-hydroxy-5-carboxylate + NADPH + H+ (R03293, EC 1.5.1.2). Catalysed by pyrroline-5-carboxylate reductase: DESME_05760.
* alpha-D-Ribose 1-phosphate <=> D-Ribose 5-phosphate (R01057, EC 5.4.2.2, 5.4.2.7). Catalysed by phosphoglucomutase: DESME_07240; phosphopentomutase: DESME_10165.
* UMP <=> UTP. UTP + H2O <=> UMP + Diphosphate (R00662, EC 3.6.1.-). Catalysed by nucleoside triphosphate pyrophosphatase: DESME_13510.
* UMP <=> Uridine. UMP + H2O <=> Uridine + Orthophosphate (R00963, EC 3.1.3.5). Catalysed by 5'/3'-nucleotidase: DESME_06620.
* UMP <=> Uracil. UMP + Diphosphate <=> Uracil + 5-Phospho-alpha-D-ribose 1-diphosphate (R00966, EC 2.4.2.9). Catalysed by uracil phosphoribosyltransferase: upp (DESME_15510); pyrimidine operon attenuation protein / uracil phosphoribosyltransferase: DESME_12150.
* UMP <=> Uridine. UTP + Uridine <=> UDP + UMP (R00967). Catalysed by uridine kinase: DESME_06235.
* UMP <=> Uridine. GTP + Uridine <=> GDP + UMP (R00968, EC 2.7.1.48). Catalysed by uridine kinase: DESME_06235.
* UMP <=> Uridine. ITP + Uridine <=> IDP + UMP (R00970). Catalysed by uridine kinase: DESME_06235.
* UMP <=> Uridine. dGTP + Uridine <=> dGDP + UMP (R01880). Catalysed by uridine kinase: DESME_06235.
* UMP <=> Uridine. dTTP + Uridine <=> dTDP + UMP (R02097). Catalysed by uridine kinase: DESME_06235.
* UMP <=> Uridine. dCTP + Uridine <=> dCDP + UMP (R02327). Catalysed by uridine kinase: DESME_06235.
* UMP <=> Uridine. dUTP + Uridine <=> dUDP + UMP (R02332). Catalysed by uridine kinase: DESME_06235.
* Thiamin diphosphate <=> Thiamin monophosphate. Thiamin diphosphate + H2O <=> Thiamin monophosphate + Orthophosphate (R00615, EC 3.6.1.-). Catalysed by ribosome biogenesis GTPase / thiamine phosphate phosphatase: DESME_02365.
* Thiamin diphosphate <=> Thiamin triphosphate. Thiamin diphosphate + ADP <=> Thiamin triphosphate + AMP (R11319, EC 2.7.4.3). Catalysed by adenylate kinase: DESME_01555.
* 2-Polyprenyl-6-methoxy-1,4-benzoquinone <=> 2-Polyprenyl-3-methyl-6-methoxy-1,4-benzoquinone. 2-Polyprenyl-6-methoxy-1,4-benzoquinone + S-Adenosyl-L-methionine <=> 2-Polyprenyl-3-methyl-6-methoxy-1,4-benzoquinone + S-Adenosyl-L-homocysteine (R08774). Catalysed by demethylmenaquinone methyltransferase / 2-methoxy-6-polyprenyl-1,4-benzoquinol methylase: DESME_06175.
* Links Ubiquinol and Ubiquinone. 2 Ubiquinol + Oxygen + 4 H+ <=> 2 Ubiquinone + 2 H2O + 4 H+ (R11325, EC 7.1.1.7). Catalysed by cytochrome bd ubiquinol oxidase subunit I: DESME_03960, ubiquinol; cytochrome bd ubiquinol oxidase subunit II: DESME_03965.
* meso-2,6-Diaminoheptanedioate <=> UDP-N-acetylmuramoyl-L-alanyl-gamma-D-glutamyl-meso-2,6-diaminopimelate. ATP + UDP-N-acetylmuramoyl-L-alanyl-D-glutamate + meso-2,6-Diaminoheptanedioate <=> ADP + Orthophosphate + UDP-N-acetylmuramoyl-L-alanyl-gamma-D-glutamyl-meso-2,6-diaminopimelate (R02788, EC 6.3.2.13). Catalysed by UDP-N-acetylmuramoyl-L-alanyl-D-glutamate--2,6-diaminopimelate ligase: DESME_12365.
* UDP-N-acetylmuramoyl-L-alanyl-gamma-D-glutamyl-meso-2,6-diaminopimelate <=> UDP-N-acetylmuramoyl-L-alanyl-D-glutamyl-6-carboxy-L-lysyl-D-alanyl-D-alanine. ATP + UDP-N-acetylmuramoyl-L-alanyl-gamma-D-glutamyl-meso-2,6-diaminopimelate + D-Alanyl-D-alanine <=> ADP + Orthophosphate + UDP-N-acetylmuramoyl-L-alanyl-D-glutamyl-6-carboxy-L-lysyl-D-alanyl-D-alanine (R04617, EC 6.3.2.10). Catalysed by UDP-N-acetylmuramoyl-tripeptide--D-alanyl-D-alanine ligase: DESME_12360.
* UDP-N-acetylmuramoyl-L-alanyl-D-glutamyl-6-carboxy-L-lysyl-D-alanyl-D-alanine <=> Undecaprenyl-diphospho-N-acetylmuramoyl-L-alanyl-D-glutamyl-meso-2,6-diaminopimeloyl-D-alanyl-D-alanine. UDP-N-acetylmuramoyl-L-alanyl-D-glutamyl-6-carboxy-L-lysyl-D-alanyl-D-alanine + di-trans,poly-cis-Undecaprenyl phosphate <=> UMP + Undecaprenyl-diphospho-N-acetylmuramoyl-L-alanyl-D-glutamyl-meso-2,6-diaminopimeloyl-D-alanyl-D-alanine (R05630, EC 2.7.8.13). Catalysed by phospho-N-acetylmuramoyl-pentapeptide-transferase: DESME_12355.
* Undecaprenyl-diphospho-N-acetylmuramoyl-L-alanyl-D-glutamyl-meso-2,6-diaminopimeloyl-D-alanyl-D-alanine <=> Undecaprenyl-diphospho-N-acetylmuramoyl-(N-acetylglucosamine)-L-alanyl-D-glutamyl-meso-2,6-diaminopimeloyl-D-alanyl-D-alanine. Undecaprenyl-diphospho-N-acetylmuramoyl-L-alanyl-D-glutamyl-meso-2,6-diaminopimeloyl-D-alanyl-D-alanine + UDP-N-acetyl-alpha-D-glucosamine <=> Undecaprenyl-diphospho-N-acetylmuramoyl-(N-acetylglucosamine)-L-alanyl-D-glutamyl-meso-2,6-diaminopimeloyl-D-alanyl-D-alanine + UDP (R05032, EC 2.4.1.227). Catalysed by UDP-N-acetylglucosamine--N-acetylmuramyl-(pentapeptide) pyrophosphoryl-undecaprenol N-acetylglucosamine transferase: DESME_12340.
* D-Glucuronolactone <=> D-Glucarate. D-Glucuronolactone + NAD+ + 2 H2O <=> D-Glucarate + NADH + H+ (R02957, EC 1.2.1.3). Catalysed by aldehyde dehydrogenase (NAD+): DESME_14670.
* Indole-3-acetaldehyde <=> Indole-3-acetate. Indole-3-acetaldehyde + NAD+ + H2O <=> Indole-3-acetate + NADH + H+ (R02678, EC 1.2.1.3). Catalysed by aldehyde dehydrogenase (NAD+): DESME_14670.
* Nicotinate D-ribonucleotide <=> Nicotinate. Nicotinate D-ribonucleotide + Diphosphate + ADP + Orthophosphate <=> Nicotinate + 5-Phospho-alpha-D-ribose 1-diphosphate + ATP + H2O + H+ (R01724, EC 6.3.4.21). Catalysed by nicotinate phosphoribosyltransferase: DESME_01840.
* Nicotinate D-ribonucleotide <=> Nicotinate D-ribonucleoside. Nicotinate D-ribonucleotide + H2O <=> Nicotinate D-ribonucleoside + Orthophosphate (R03346, EC 3.1.3.5). Catalysed by 5'/3'-nucleotidase: DESME_06620.
* Nicotinate D-ribonucleoside <=> Nicotinate. Nicotinate D-ribonucleoside + Orthophosphate <=> Nicotinate + alpha-D-Ribose 1-phosphate + H+ (R02295, EC 2.4.2.1). Catalysed by purine-nucleoside phosphorylase: DESME_10160.
* NAD+ <=> NADP+. ATP + NAD+ <=> ADP + NADP+ (R00104, EC 2.7.1.23). Catalysed by NAD+ kinase: DESME_10270.
* dGDP <=> dGTP. dGTP + Pyruvate <=> dGDP + Phosphoenolpyruvate (R01858, EC 2.7.1.40). Catalysed by pyruvate kinase: DESME_07555.
* dGDP <=> dGMP. ATP + dGMP <=> ADP + dGDP (R02090, EC 2.7.4.8). Catalysed by guanylate kinase: DESME_12020.
* dCDP <=> dCMP. ATP + dCMP <=> ADP + dCDP (R01665, EC 2.7.4.25). Catalysed by CMP/dCMP kinase: DESME_09805.
* L-Alanine <=> L-Aspartate. L-Aspartate <=> L-Alanine + CO2 (R00397, EC 4.1.1.12). Catalysed by aspartate 4-decarboxylase: DESME_09070.
* L-Alanine <=> D-Alanine (R00401, EC 5.1.1.1). Catalysed by alanine racemase: DESME_04125, DESME_15590.
* Formate <=> CO2. Formate + NAD+ <=> H+ + CO2 + NADH (R00519, EC 1.17.1.9). Catalysed by formate dehydrogenase major subunit: DESME_01240, DESME_01245; formate dehydrogenase iron-sulfur subunit: DESME_01250; formate dehydrogenase subunit gamma: DESME_01255.
* L-Arginine <=> D-Arginine (R00567, EC 5.1.1.10). Catalysed by amino-acid racemase: DESME_08545.
* Indole <=> L-Tryptophan. L-Serine + Indole <=> L-Tryptophan + H2O (R00674, EC 4.2.1.20). Catalysed by tryptophan synthase alpha chain: DESME_07805; tryptophan synthase beta chain: DESME_07810.
* O-Phospho-L-serine <=> L-Cysteine. O-Phospho-L-serine + Hydrogen sulfide <=> L-Cysteine + Orthophosphate (R07274, EC 2.5.1.47). Catalysed by cysteine synthase: DESME_06730.
* Thymine <=> Thymidine. Thymidine + Orthophosphate <=> Thymine + 2-Deoxy-D-ribose 1-phosphate (R01570, EC 2.4.2.2). Catalysed by pyrimidine-nucleoside phosphorylase: deoA.
* dTTP <=> dTMP. dTTP + H2O <=> dTMP + Diphosphate (R11323, EC 3.6.1.-). Catalysed by nucleoside triphosphate pyrophosphatase: DESME_13510.
* Thymidine <=> dTMP. dTMP + H2O <=> Thymidine + Orthophosphate (R01569, EC 3.1.3.5). Catalysed by 5'/3'-nucleotidase: DESME_06620.
* 3-Hydroxypimeloyl-CoA <=> 3-Oxopimeloyl-CoA. 3-Hydroxypimeloyl-CoA + NAD+ <=> 3-Oxopimeloyl-CoA + NADH + H+ (R05305, EC 1.1.1.35). Catalysed by 3-hydroxyacyl-CoA dehydrogenase: DESME_14640.
* 3-Oxopimeloyl-CoA <=> Glutaryl-CoA. 3-Oxopimeloyl-CoA + CoA <=> Glutaryl-CoA + Acetyl-CoA (R05586, EC 2.3.1.16). Catalysed by acetyl-CoA acyltransferase: DESME_14635.
* Biotin <=> Biotinyl-5'-AMP. ATP + Biotin <=> Diphosphate + Biotinyl-5'-AMP (R01074, EC 6.3.4.15). Catalysed by BirA family transcriptional regulator, biotin operon repressor / biotin---[acetyl-CoA-carboxylase] ligase: DESME_00430.
* Biotinyl-5'-AMP <=> Holo-[carboxylase]. Biotinyl-5'-AMP + Apo-[carboxylase] <=> AMP + Holo-[carboxylase] (R05145, EC 6.3.4.15). Catalysed by BirA family transcriptional regulator, biotin operon repressor / biotin---[acetyl-CoA-carboxylase] ligase: DESME_00430.
* HCO3- <=> CO2. HCO3- + H+ <=> CO2 + H2O (R10092, EC 4.2.1.1). Catalysed by carbonic anhydrase: DESME_10325; carbonic anhydrase: DESME_04160.
* S-Adenosyl-L-homocysteine <=> S-Inosyl-L-homocysteine. S-Adenosyl-L-homocysteine + H2O <=> S-Inosyl-L-homocysteine + Ammonia (R00193, EC 3.5.4.28). Catalysed by 5-methylthioadenosine/S-adenosylhomocysteine deaminase: DESME_11730.
* Methylamine <=> N-Methyl-L-glutamate. Methylamine + L-Glutamate <=> Ammonia + N-Methyl-L-glutamate (R01586, EC 2.1.1.21). Catalysed by methylamine---glutamate N-methyltransferase subunit C: DESME_13565.
* Molybdoenzyme molybdenum cofactor <=> Guanylyl molybdenum cofactor. Molybdoenzyme molybdenum cofactor + GTP <=> Guanylyl molybdenum cofactor + Diphosphate (R11581, EC 2.7.7.77). Catalysed by molybdenum cofactor guanylyltransferase: DESME_00855, DESME_04295.
* Molybdoenzyme molybdenum cofactor <=> Cytidylyl molybdenum cofactor. Molybdoenzyme molybdenum cofactor + CTP <=> Cytidylyl molybdenum cofactor + Diphosphate (R11582, EC 2.7.7.76). Catalysed by molybdenum cofactor cytidylyltransferase: DESME_14705.
* Propanoate <=> Propanoyl-CoA. ATP + Propanoate + CoA <=> AMP + Diphosphate + Propanoyl-CoA (R00925, EC 6.2.1.1). Catalysed by acetyl-CoA synthetase: DESME_01660.
* Propanoate <=> Propanoyl-CoA. Acetyl-CoA + Propanoate <=> Acetate + Propanoyl-CoA (R00928, EC 2.8.3.1). Catalysed by propionate CoA-transferase: DESME_03260, DESME_03345.
* Propanoate <=> Propanoyl phosphate. ATP + Propanoate <=> ADP + Propanoyl phosphate (R01353, EC 2.7.2.1). Catalysed by acetate kinase: DESME_11815.
* D-Tagatose 6-phosphate <=> D-Tagatose 1,6-bisphosphate. D-Tagatose 6-phosphate + ATP <=> D-Tagatose 1,6-bisphosphate + ADP (R03236, EC 2.7.1.11). Catalysed by 6-phosphofructokinase 1: DESME_06530; ATP-dependent phosphofructokinase / diphosphate-dependent phosphofructokinase: DESME_04580.
* D-Tagatose 6-phosphate <=> D-Tagatose 1,6-bisphosphate. CTP + D-Tagatose 6-phosphate <=> CDP + D-Tagatose 1,6-bisphosphate (R03237, EC 2.7.1.11). Catalysed by 6-phosphofructokinase 1: DESME_06530.
* D-Tagatose 6-phosphate <=> D-Tagatose 1,6-bisphosphate. UTP + D-Tagatose 6-phosphate <=> UDP + D-Tagatose 1,6-bisphosphate (R03238, EC 2.7.1.11). Catalysed by 6-phosphofructokinase 1: DESME_06530.
* D-Tagatose 6-phosphate <=> D-Tagatose 1,6-bisphosphate. ITP + D-Tagatose 6-phosphate <=> IDP + D-Tagatose 1,6-bisphosphate (R03239, EC 2.7.1.11). Catalysed by 6-phosphofructokinase 1: DESME_06530.
* 4-Aminobutyraldehyde <=> 4-Aminobutanoate. 4-Aminobutyraldehyde + NADP+ + H2O <=> 4-Aminobutanoate + NADPH + H+ (R01986, EC 1.2.1.3). Catalysed by aldehyde dehydrogenase (NAD+): DESME_14670.
* 4-Aminobutyraldehyde <=> 4-Aminobutanoate. 4-Aminobutyraldehyde + NAD+ + H2O <=> 4-Aminobutanoate + NADH + H+ (R02549, EC 1.2.1.3). Catalysed by aldehyde dehydrogenase (NAD+): DESME_14670.
* 3,4-Dihydroxymandelaldehyde <=> 3,4-Dihydroxyphenylethyleneglycol. 3,4-Dihydroxyphenylethyleneglycol + NAD+ <=> 3,4-Dihydroxymandelaldehyde + NADH + H+ (R04880, EC 1.1.1.1). Catalysed by alcohol dehydrogenase, propanol-preferring: DESME_02850; alcohol dehydrogenase: DESME_01170.
* 3'-Phosphoadenylyl sulfate <=> Adenylyl sulfate. 3'-Phosphoadenylyl sulfate + H2O <=> Adenylyl sulfate + Orthophosphate (R00508, EC 3.1.3.7). Catalysed by bifunctional oligoribonuclease and PAP phosphatase NrnA: DESME_11260.
* Lactose <=> alpha-D-Glucose + D-Galactose. Lactose + H2O <=> alpha-D-Glucose + D-Galactose (R01678, EC 3.2.1.23). Catalysed by beta-galactosidase: DESME_12445.
* sn-Glycerol 3-phosphate <=> Glycerone phosphate. sn-Glycerol 3-phosphate + NAD+ <=> Glycerone phosphate + NADH + H+ (R00842, EC 1.1.1.94). Catalysed by glycerol-3-phosphate dehydrogenase (NAD(P)+): gpsA (DESME_09765).
* sn-Glycerol 3-phosphate <=> Glycerone phosphate. sn-Glycerol 3-phosphate + NADP+ <=> Glycerone phosphate + NADPH + H+ (R00844, EC 1.1.1.94). Catalysed by glycerol-3-phosphate dehydrogenase (NAD(P)+): gpsA.
* sn-Glycerol 3-phosphate <=> Glycerol. ATP + Glycerol <=> ADP + sn-Glycerol 3-phosphate (R00847, EC 2.7.1.30). Catalysed by glycerol kinase: glpK (DESME_03795).
* sn-Glycerol 3-phosphate <=> Glycerone phosphate. sn-Glycerol 3-phosphate + FAD <=> Glycerone phosphate + FADH2 (R00848, EC 1.1.5.3). Catalysed by glycerol-3-phosphate dehydrogenase subunit B: DESME_15185; glycerol-3-phosphate dehydrogenase subunit C: DESME_15180.
* sn-Glycerol 3-phosphate <=> 1-Acyl-sn-glycerol 3-phosphate. Acyl phosphate + sn-Glycerol 3-phosphate <=> 1-Acyl-sn-glycerol 3-phosphate + Orthophosphate (R12241, EC 2.3.1.275). Catalysed by acyl phosphate:glycerol-3-phosphate acyltransferase: DESME_09770.
* 1,2-Diacyl-sn-glycerol <=> 3-D-Glucosyl-1,2-diacylglycerol. UDP-glucose + 1,2-Diacyl-sn-glycerol <=> UDP + 3-D-Glucosyl-1,2-diacylglycerol (R02689, EC 2.4.1.315). Catalysed by processive 1,2-diacylglycerol beta-glucosyltransferase: DESME_02680, DESME_13660, DESME_14920.
* 3-D-Glucosyl-1,2-diacylglycerol <=> Diglucosyldiacylglycerol. 3-D-Glucosyl-1,2-diacylglycerol + UDP-glucose <=> Diglucosyldiacylglycerol + UDP (R04377, EC 2.4.1.315). Catalysed by processive 1,2-diacylglycerol beta-glucosyltransferase: DESME_02680, DESME_13660, DESME_14920.
* Diglucosyldiacylglycerol <=> Glycerophosphoglycoglycerolipid. Phosphatidylglycerol + Diglucosyldiacylglycerol <=> 1,2-Diacyl-sn-glycerol + Glycerophosphoglycoglycerolipid (R05081, EC 2.7.8.20). Catalysed by lipoteichoic acid synthase: DESME_05885.
* alpha-Kojibiosyldiacylglycerol <=> Glycerophosphoglycoglycerolipid. Phosphatidylglycerol + alpha-Kojibiosyldiacylglycerol <=> 1,2-Diacyl-sn-glycerol + Glycerophosphoglycoglycerolipid (R10849, EC 2.7.8.20). Catalysed by lipoteichoic acid synthase: DESME_05885.
* CDP-diacylglycerol <=> Phosphatidylglycerophosphate. CDP-diacylglycerol + sn-Glycerol 3-phosphate <=> CMP + Phosphatidylglycerophosphate (R01801, EC 2.7.8.5). Catalysed by CDP-diacylglycerol---glycerol-3-phosphate 3-phosphatidyltransferase: DESME_05930.
* Phosphatidylglycerophosphate <=> Phosphatidylglycerol. Phosphatidylglycerophosphate + H2O <=> Phosphatidylglycerol + Orthophosphate (R02029, EC 3.1.3.27). Catalysed by phosphatidylglycerophosphatase: DESME_10595.
* Cardiolipin <=> Phosphatidylglycerol. 2 Phosphatidylglycerol <=> Cardiolipin + Glycerol (R07390, EC 2.7.8.-). Catalysed by cardiolipin synthase A/B: DESME_06575, DESME_07090, DESME_14905.
* D-Glucose 6-phosphate <=> D-Glucose. ATP + D-Glucose <=> ADP + D-Glucose 6-phosphate (R00299, EC 2.7.1.2). Catalysed by glucokinase: DESME_06840.
* D-Glucose 6-phosphate <=> D-Fructose 6-phosphate (R00771, EC 5.3.1.9). Catalysed by glucose-6-phosphate isomerase: pgi, DESME_14240.
* Lactosylceramide <=> Glucosylceramide. Lactosylceramide + H2O <=> Glucosylceramide + D-Galactose (R03355, EC 3.2.1.23). Catalysed by beta-galactosidase: DESME_12445.
* Cys-Gly <=> Glycine + L-Cysteine. Cys-Gly + H2O <=> L-Cysteine + Glycine (R00899, EC 3.4.13.-). Catalysed by dipeptidase D: DESME_15095.
* R-S-Cysteinylglycine <=> S-Substituted L-cysteine. R-S-Cysteinylglycine + H2O <=> S-Substituted L-cysteine + Glycine (R04951, EC 3.4.13.-). Catalysed by dipeptidase D: DESME_15095.
* Tetrathionate <=> Thiosulfate. Tetrathionate + 2 e- <=> 2 Thiosulfate (R10150). Catalysed by tetrathionate reductase subunit A: DESME_12420.
* L-Fuculose 1-phosphate <=> Glycerone phosphate. L-Fuculose 1-phosphate <=> Glycerone phosphate + (S)-Lactaldehyde (R02262, EC 4.1.2.17). Catalysed by L-fuculose-phosphate aldolase: DESME_11735.
* Nitroalkane <=> Nitrite. Ethylnitronate + Oxygen + Reduced FMN <=> Acetaldehyde + Nitrite + FMN + H2O (R00025, EC 1.13.12.16). Catalysed by nitronate monooxygenase: DESME_11770.
* (R)-Malate <=> Pyruvate. (R)-Malate + NAD+ <=> Pyruvate + CO2 + NADH + H+ (R00215, EC 1.1.1.83). Catalysed by tartrate dehydrogenase/decarboxylase / D-malate dehydrogenase: DESME_04620.
* L-Asparagine <=> L-Aspartate. L-Asparagine + H2O <=> L-Aspartate + Ammonia (R00485, EC 3.5.1.1). Catalysed by L-asparaginase: DESME_09335.
* L-Asparagine <=> L-Aspartate. ATP + L-Aspartate + L-Glutamine + H2O <=> AMP + Diphosphate + L-Asparagine + L-Glutamate (R00578, EC 6.3.5.4). Catalysed by asparagine synthase (glutamine-hydrolysing): DESME_08670.
* ITP <=> IMP. ITP + H2O <=> IMP + Diphosphate (R00720, EC 3.6.1.66). Catalysed by XTP/dITP diphosphohydrolase: DESME_13755.
* ITP <=> IDP. ATP + IDP <=> ADP + ITP (R00722, EC 2.7.4.6). Catalysed by nucleoside-diphosphate kinase: DESME_00375.
* Ethanol <=> Acetaldehyde. Ethanol + NAD+ <=> Acetaldehyde + NADH + H+ (R00754, EC 1.1.1.1). Catalysed by alcohol dehydrogenase, propanol-preferring: DESME_02850; alcohol dehydrogenase: DESME_01170.
* Dolichyl phosphate D-mannose <=> GDP-mannose + Dolichyl phosphate. GDP-mannose + Dolichyl phosphate <=> GDP + Dolichyl phosphate D-mannose (R01009, EC 2.4.1.83). Catalysed by dolichol-phosphate mannosyltransferase: DESME_09910, DESME_14270.
* ADP-ribose <=> D-Ribose 5-phosphate. ADP-ribose + H2O <=> AMP + D-Ribose 5-phosphate (R01054, EC 3.6.1.13, 3.6.1.-). Catalysed by ADP-ribose diphosphatase: DESME_10190.
* O-Acetyl-L-homoserine <=> L-Homocysteine. O-Acetyl-L-homoserine + Hydrogen sulfide <=> L-Homocysteine + Acetate (R01287, EC 2.5.1.49). Catalysed by O-acetylhomoserine (thiol)-lyase: DESME_08140.
* Cob(I)alamin <=> Cobamide coenzyme. ATP + Cob(I)alamin <=> Triphosphate + Cobamide coenzyme (R01492, EC 2.5.1.17). Catalysed by cob(I)alamin adenosyltransferase: DESME_03940, DESME_06475.
* Deoxycytidine <=> dCMP. dCMP + H2O <=> Deoxycytidine + Orthophosphate (R01664, EC 3.1.3.5). Catalysed by 5'/3'-nucleotidase: DESME_06620.
* (R)-S-Lactoylglutathione <=> (R)-Lactate. (R)-S-Lactoylglutathione + H2O <=> Glutathione + (R)-Lactate (R01736, EC 3.1.2.6). Catalysed by hydroxyacylglutathione hydrolase: DESME_04800, DESME_10790.
* O-Acetyl-L-homoserine <=> L-Homoserine. Acetyl-CoA + L-Homoserine <=> CoA + O-Acetyl-L-homoserine (R01776, EC 2.3.1.31). Catalysed by homoserine O-succinyltransferase/O-acetyltransferase: DESME_14880.
* O-Acetyl-L-homoserine <=> L-Homocysteine. O-Acetyl-L-homoserine + Thiosulfate + Thioredoxin + H+ <=> L-Homocysteine + Sulfite + Thioredoxin disulfide + Acetate (R02026). Catalysed by O-acetylhomoserine (thiol)-lyase: DESME_08140.
* Imidazole-4-acetaldehyde <=> Imidazole-4-acetate. Imidazole-4-acetaldehyde + NAD+ + H2O <=> Imidazole-4-acetate + NADH + H+ (R04065, EC 1.2.1.3). Catalysed by aldehyde dehydrogenase (NAD+): DESME_14670.
* Nicotinamide-beta-riboside <=> Nicotinamide. Nicotinamide-beta-riboside + Orthophosphate <=> Nicotinamide + alpha-D-Ribose 1-phosphate (R02294, EC 2.4.2.1). Catalysed by purine-nucleoside phosphorylase: DESME_10160.
* Nicotinamide-beta-riboside <=> Nicotinamide D-ribonucleotide. Nicotinamide D-ribonucleotide + H2O <=> Nicotinamide-beta-riboside + Orthophosphate (R02323, EC 3.1.3.5). Catalysed by 5'/3'-nucleotidase: DESME_06620.
* Nicotinamide D-ribonucleotide <=> NAD+. ATP + Nicotinamide D-ribonucleotide <=> Diphosphate + NAD+ (R00137, EC 2.7.7.18). Catalysed by nicotinate-nucleotide adenylyltransferase: DESME_13290.
* Deoxycytidine <=> Deoxyuridine. Deoxycytidine + H2O <=> Deoxyuridine + Ammonia (R02485, EC 3.5.4.5). Catalysed by cytidine deaminase: DESME_13065.
* Deoxyuridine <=> dUMP. dUMP + H2O <=> Deoxyuridine + Orthophosphate (R02102, EC 3.1.3.5). Catalysed by 5'/3'-nucleotidase: DESME_06620.
* Deoxyuridine <=> Uracil. Deoxyuridine + Orthophosphate <=> Uracil + 2-Deoxy-D-ribose 1-phosphate (R02484, EC 2.4.2.2, 2.4.2.1). Catalysed by pyrimidine-nucleoside phosphorylase: deoA; purine-nucleoside phosphorylase: DESME_10160.
* (R)-S-Lactoylglutathione <=> Methylglyoxal. (R)-S-Lactoylglutathione <=> Glutathione + Methylglyoxal (R02530, EC 4.4.1.5). Catalysed by lactoylglutathione lyase: DESME_02255, DESME_04090, DESME_15675.
* beta-D-Fructose 6-phosphate <=> alpha-D-Glucose 6-phosphate. alpha-D-Glucose 6-phosphate <=> beta-D-Fructose 6-phosphate (R02740, EC 5.3.1.9). Catalysed by glucose-6-phosphate isomerase: pgi, DESME_14240.
* 2-Deoxy-D-ribose 1-phosphate <=> 2-Deoxy-D-ribose 5-phosphate (R02749, EC 5.4.2.7). Catalysed by phosphopentomutase: DESME_10165.
* 2-Deoxy-D-ribose 5-phosphate <=> D-Glyceraldehyde 3-phosphate. 2-Deoxy-D-ribose 5-phosphate <=> D-Glyceraldehyde 3-phosphate + Acetaldehyde (R01066, EC 4.1.2.4). Catalysed by deoxyribose-phosphate aldolase: DESME_13055.
* 3-Oxoacyl-[acyl-carrier protein] <=> (3R)-3-Hydroxyacyl-[acyl-carrier protein]. (3R)-3-Hydroxyacyl-[acyl-carrier protein] + NADP+ <=> 3-Oxoacyl-[acyl-carrier protein] + NADPH + H+ (R02767, EC 1.1.1.100). Catalysed by 3-oxoacyl-[acyl-carrier protein] reductase: DESME_03120, DESME_04950, DESME_09210, DESME_11780.
* (3R)-3-Hydroxyacyl-[acyl-carrier protein] <=> trans-2,3-Dehydroacyl-[acyl-carrier protein]. (3R)-3-Hydroxyacyl-[acyl-carrier protein] <=> trans-2,3-Dehydroacyl-[acyl-carrier protein] + H2O (R10208, EC 4.2.1.59). Catalysed by 3-hydroxyacyl-[acyl-carrier-protein] dehydratase: DESME_15395.
* UDP-N-acetylmuramoyl-L-alanine <=> UDP-N-acetylmuramoyl-L-alanyl-D-glutamate. ATP + UDP-N-acetylmuramoyl-L-alanine + D-Glutamate <=> ADP + Orthophosphate + UDP-N-acetylmuramoyl-L-alanyl-D-glutamate (R02783, EC 6.3.2.9). Catalysed by UDP-N-acetylmuramoylalanine--D-glutamate ligase: DESME_12350.
* UDP-N-acetylmuramoyl-L-alanyl-gamma-D-glutamyl-L-lysine <=> UDPMurNAc(oyl-L-Ala-D-gamma-Glu-L-Lys-D-Ala-D-Ala). ATP + UDP-N-acetylmuramoyl-L-alanyl-gamma-D-glutamyl-L-lysine + D-Alanyl-D-alanine <=> ADP + Orthophosphate + UDPMurNAc(oyl-L-Ala-D-gamma-Glu-L-Lys-D-Ala-D-Ala) (R04573, EC 6.3.2.10). Catalysed by UDP-N-acetylmuramoyl-tripeptide--D-alanyl-D-alanine ligase: DESME_12360.
* UDPMurNAc(oyl-L-Ala-D-gamma-Glu-L-Lys-D-Ala-D-Ala) <=> MurAc(oyl-L-Ala-D-gamma-Glu-L-Lys-D-Ala-D-Ala)-diphospho-undecaprenol. UDPMurNAc(oyl-L-Ala-D-gamma-Glu-L-Lys-D-Ala-D-Ala) + di-trans,poly-cis-Undecaprenyl phosphate <=> UMP + MurAc(oyl-L-Ala-D-gamma-Glu-L-Lys-D-Ala-D-Ala)-diphospho-undecaprenol (R05629, EC 2.7.8.13). Catalysed by phospho-N-acetylmuramoyl-pentapeptide-transferase: DESME_12355.
* MurAc(oyl-L-Ala-D-gamma-Glu-L-Lys-D-Ala-D-Ala)-diphospho-undecaprenol <=> Undecaprenyl-diphospho-N-acetylmuramoyl-(N-acetylglucosamine)-L-alanyl-gamma-D-glutamyl-L-lysyl-D-alanyl-D-alanine. MurAc(oyl-L-Ala-D-gamma-Glu-L-Lys-D-Ala-D-Ala)-diphospho-undecaprenol + UDP-N-acetyl-alpha-D-glucosamine <=> Undecaprenyl-diphospho-N-acetylmuramoyl-(N-acetylglucosamine)-L-alanyl-gamma-D-glutamyl-L-lysyl-D-alanyl-D-alanine + UDP (R05662, EC 2.4.1.227). Catalysed by UDP-N-acetylglucosamine--N-acetylmuramyl-(pentapeptide) pyrophosphoryl-undecaprenol N-acetylglucosamine transferase: DESME_12340.
* Undecaprenyl-diphospho-N-acetylmuramoyl-(N-acetylglucosamine)-L-alanyl-gamma-D-glutamyl-L-lysyl-D-alanyl-D-alanine <=> Undecaprenyl-diphospho-N-acetylmuramoyl-(N-acetylglucosamine)-L-alanyl-D-isoglutaminyl-L-lysyl-D-alanyl-D-alanine. ATP + Undecaprenyl-diphospho-N-acetylmuramoyl-(N-acetylglucosamine)-L-alanyl-gamma-D-glutamyl-L-lysyl-D-alanyl-D-alanine + Ammonia <=> ADP + Orthophosphate + Undecaprenyl-diphospho-N-acetylmuramoyl-(N-acetylglucosamine)-L-alanyl-D-isoglutaminyl-L-lysyl-D-alanyl-D-alanine (R05030, EC 6.3.5.13). Catalysed by lipid II isoglutaminyl synthase (glutamine-hydrolysing): DESME_04175; lipid II isoglutaminyl synthase (glutamine-hydrolysing): DESME_04170.
* XTP <=> Xanthosine 5'-phosphate. XTP + H2O <=> Xanthosine 5'-phosphate + Diphosphate (R02720, EC 3.6.1.66). Catalysed by XTP/dITP diphosphohydrolase: DESME_13755.
* Pantetheine <=> Pantetheine 4'-phosphate. ATP + Pantetheine <=> ADP + Pantetheine 4'-phosphate (R02971, EC 2.7.1.33). Catalysed by type III pantothenate kinase: DESME_00440.
* Vinylacetyl-CoA <=> Crotonoyl-CoA (R03031, EC 5.3.3.3). Catalysed by 4-hydroxybutyryl-CoA dehydratase / vinylacetyl-CoA-Delta-isomerase: DESME_04405.
* UDP-N-acetylmuramoyl-L-alanine <=> UDP-N-acetylmuramate. ATP + UDP-N-acetylmuramate + L-Alanine <=> ADP + Orthophosphate + UDP-N-acetylmuramoyl-L-alanine (R03193, EC 6.3.2.8). Catalysed by UDP-N-acetylmuramate--alanine ligase: DESME_01865.
* 4-Trimethylammoniobutanal <=> 4-Trimethylammoniobutanoate. 4-Trimethylammoniobutanal + NAD+ + H2O <=> 4-Trimethylammoniobutanoate + NADH + H+ (R03283, EC 1.2.1.3). Catalysed by aldehyde dehydrogenase (NAD+): DESME_14670.
* 2-Carboxy-2,5-dihydro-5-oxofuran-2-acetate <=> 2-Oxo-2,3-dihydrofuran-5-acetate. 2-Carboxy-2,5-dihydro-5-oxofuran-2-acetate <=> 2-Oxo-2,3-dihydrofuran-5-acetate + CO2 (R03470, EC 4.1.1.44). Catalysed by 4-carboxymuconolactone decarboxylase: DESME_04860.
* 2',3'-Cyclic AMP <=> 3'-AMP. 2',3'-Cyclic AMP + H2O <=> 3'-AMP (R03537, EC 3.1.4.16). Catalysed by 2',3'-cyclic-nucleotide 2'-phosphodiesterase: DESME_05980.
* 3'-AMP <=> Adenosine. 3'-AMP + H2O <=> Adenosine + Orthophosphate (R01562, EC 3.1.3.6). Catalysed by 5'/3'-nucleotidase: DESME_06620.
* 2',3'-Cyclic UMP <=> 3'-UMP. 2',3'-Cyclic UMP + H2O <=> 3'-UMP (R03538, EC 3.1.4.16). Catalysed by 2',3'-cyclic-nucleotide 2'-phosphodiesterase: DESME_05980.
* 3'-UMP <=> Uridine. 3'-UMP + H2O <=> Uridine + Orthophosphate (R01877, EC 3.1.3.6). Catalysed by 5'/3'-nucleotidase: DESME_06620.
* Butanal <=> 1-Butanol. Butanal + NADH + H+ <=> 1-Butanol + NAD+ (R03544, EC 1.1.1.-). Catalysed by butanol dehydrogenase: DESME_06855.
* Butanal <=> 1-Butanol. Butanal + NADPH + H+ <=> 1-Butanol + NADP+ (R03545, EC 1.1.1.-). Catalysed by butanol dehydrogenase: DESME_06855.
* Carbamate <=> Carbamoyl phosphate. ATP + Carbamate <=> ADP + Carbamoyl phosphate (R01395, EC 6.3.5.5). Catalysed by carbamoyl-phosphate synthase large subunit: DESME_01780, DESME_12130; carbamoyl-phosphate synthase small subunit: DESME_01775, DESME_12135.
* D-Allose 6-phosphate <=> D-Allulose 6-phosphate (R09030, EC 5.3.1.6). Catalysed by ribose 5-phosphate isomerase B: DESME_15525.
* Selenophosphoric acid <=> L-Selenocysteinyl-tRNA(Sec). L-Seryl-tRNA(Sec) + Selenophosphoric acid <=> L-Selenocysteinyl-tRNA(Sec) + Orthophosphate (R08219, EC 2.9.1.1). Catalysed by L-seryl-tRNA(Ser) seleniumtransferase: DESME_12530.
* Glutaminyl-tRNA <=> L-Glutamine. ATP + L-Glutamine + tRNA(Gln) <=> AMP + Diphosphate + Glutaminyl-tRNA (R03652, EC 6.1.1.18). Catalysed by glutaminyl-tRNA synthetase: DESME_15670.
* Glutaminyl-tRNA <=> L-Glutamyl-tRNA(Gln). Glutaminyl-tRNA + L-Glutamate + Orthophosphate + ADP <=> L-Glutamyl-tRNA(Gln) + L-Glutamine + ATP + H2O (R03905, EC 6.3.5.7). Catalysed by aspartyl-tRNA(Asn)/glutamyl-tRNA(Gln) amidotransferase subunit A: DESME_04705; aspartyl-tRNA(Asn)/glutamyl-tRNA(Gln) amidotransferase subunit C: gatC (DESME_04700).
* L-Glutamyl-tRNA(Gln) <=> L-Glutamate. ATP + L-Glutamate + tRNA(Gln) <=> AMP + Diphosphate + L-Glutamyl-tRNA(Gln) (R03651, EC 6.1.1.24). Catalysed by nondiscriminating glutamyl-tRNA synthetase: gltX.
* 2',3'-Cyclic CMP <=> 3'-CMP. 2',3'-Cyclic CMP + H2O <=> 3'-CMP (R03929, EC 3.1.4.16). Catalysed by 2',3'-cyclic-nucleotide 2'-phosphodiesterase: DESME_05980.
* 3'-CMP <=> Cytidine. 3'-CMP + H2O <=> Cytidine + Orthophosphate (R02370, EC 3.1.3.6). Catalysed by 5'/3'-nucleotidase: DESME_06620.
* 2-Methylbut-2-enoyl-CoA <=> (S)-2-Methylbutanoyl-CoA. (S)-2-Methylbutanoyl-CoA + Acceptor <=> 2-Methylbut-2-enoyl-CoA + Reduced acceptor (R03172, EC 1.3.8.1, 1.3.8.7). Catalysed by butyryl-CoA dehydrogenase: DESME_03270, DESME_06985; acyl-CoA dehydrogenase: DESME_11445.
* 5-Hydroxyindoleacetaldehyde <=> 5-Hydroxyindoleacetate. 5-Hydroxyindoleacetaldehyde + NAD+ + H2O <=> 5-Hydroxyindoleacetate + H+ + NADH (R04903, EC 1.2.1.3). Catalysed by aldehyde dehydrogenase (NAD+): DESME_14670.
* Selenohomocysteine <=> L-Selenomethionine. Selenohomocysteine + 5-Methyltetrahydropteroyltri-L-glutamate <=> L-Selenomethionine + Tetrahydropteroyltri-L-glutamate (R09365, EC 2.1.1.13). Catalysed by 5-methyltetrahydrofolate--homocysteine methyltransferase: DESME_03780; methionine synthase / methylenetetrahydrofolate reductase (NADH): DESME_03785.
* L-Selenomethionine <=> Selenomethionyl-tRNA(Met). ATP + L-Selenomethionine + tRNA(Met) <=> AMP + Diphosphate + Selenomethionyl-tRNA(Met) (R04773, EC 6.1.1.10). Catalysed by methionyl-tRNA synthetase: DESME_00170.
* 2',3'-Cyclic GMP <=> Guanosine 3'-phosphate. 2',3'-Cyclic GMP + H2O <=> Guanosine 3'-phosphate (R05135, EC 3.1.4.16). Catalysed by 2',3'-cyclic-nucleotide 2'-phosphodiesterase: DESME_05980.
* Guanosine 3'-phosphate <=> Guanosine. Guanosine 3'-phosphate + H2O <=> Guanosine + Orthophosphate (R02148, EC 3.1.3.6). Catalysed by 5'/3'-nucleotidase: DESME_06620.
* trans-3-Chloroacrylic acid <=> trans-3-Chloroallyl aldehyde. trans-3-Chloroallyl aldehyde + H2O <=> trans-3-Chloroacrylic acid + 2 H+ (R05237, EC 1.2.1.3). Catalysed by aldehyde dehydrogenase (NAD+): DESME_14670.
* trans-3-Chloroallyl aldehyde <=> trans-3-Chloro-2-propene-1-ol. trans-3-Chloro-2-propene-1-ol + NAD+ <=> trans-3-Chloroallyl aldehyde + NADH + H+ (R05233, EC 1.1.1.1). Catalysed by alcohol dehydrogenase, propanol-preferring: DESME_02850; alcohol dehydrogenase: DESME_01170.
* cis-3-Chloroacrylic acid <=> cis-3-Chloroallyl aldehyde. cis-3-Chloroallyl aldehyde + H2O <=> cis-3-Chloroacrylic acid + 2 H+ (R05238, EC 1.2.1.3). Catalysed by aldehyde dehydrogenase (NAD+): DESME_14670.
* cis-3-Chloroallyl aldehyde <=> cis-3-Chloro-2-propene-1-ol. cis-3-Chloro-2-propene-1-ol + NAD+ <=> cis-3-Chloroallyl aldehyde + NADH + H+ (R05234, EC 1.1.1.1). Catalysed by alcohol dehydrogenase, propanol-preferring: DESME_02850; alcohol dehydrogenase: DESME_01170.
* Chloroacetic acid <=> Chloroacetaldehyde. Chloroacetaldehyde + NAD+ + H2O <=> Chloroacetic acid + NADH + H+ (R05286, EC 1.2.1.3). Catalysed by aldehyde dehydrogenase (NAD+): DESME_14670.
* Cobalt-precorrin 3 <=> Cobalt-precorrin 4. Cobalt-precorrin 3 + S-Adenosyl-L-methionine <=> Cobalt-precorrin 4 + S-Adenosyl-L-homocysteine (R05809, EC 2.1.1.131). Catalysed by precorrin-3B C17-methyltransferase / cobalt-factor III methyltransferase: DESME_03905.
* L-Allothreonine <=> Glycine. L-Allothreonine <=> Glycine + Acetaldehyde (R06171, EC 4.1.2.48). Catalysed by threonine aldolase: DESME_08100.
* (R,R)-Tartaric acid <=> 2-Hydroxy-3-oxosuccinate. (R,R)-Tartaric acid + NAD+ <=> 2-Hydroxy-3-oxosuccinate + NADH + H+ (R06180, EC 1.1.1.93). Catalysed by tartrate dehydrogenase/decarboxylase / D-malate dehydrogenase: DESME_04620.
* (R)-Lipoate <=> Lipoyl-AMP. ATP + (R)-Lipoate <=> Diphosphate + Lipoyl-AMP (R07770, EC 6.3.1.20). Catalysed by lipoate---protein ligase: DESME_03790.
* (S)-2-Aminobutanoate <=> 2-Oxobutanoate. (S)-2-Aminobutanoate + 2-Oxoglutarate <=> 2-Oxobutanoate + L-Glutamate (R10991, EC 2.6.1.42). Catalysed by branched-chain amino acid aminotransferase: DESME_04195.
* (R)-Lipoate <=> Enzyme N6-(lipoyl)lysine. ATP + (R)-Lipoate + [Lipoyl-carrier protein]-L-lysine <=> Protein N6-(lipoyl)lysine + AMP + Diphosphate (R11143, EC 6.3.1.20). Catalysed by lipoate---protein ligase: DESME_03790.
* Acyl-[acyl-carrier protein] <=> Acyl phosphate. Acyl-[acyl-carrier protein] + Orthophosphate <=> Acyl phosphate + Acyl-carrier protein (R12240, EC 2.3.1.274). Catalysed by phosphate acyltransferase: DESME_11800.
* (R)-Lipoate <=> Lipoylprotein. ATP + (R)-Lipoate + Glycine cleavage system H <=> Lipoylprotein + AMP + Diphosphate (R12433, EC 6.3.1.20). Catalysed by lipoate---protein ligase: DESME_03790.
* Dihydrolipoate <=> Dihydrolipoyl-AMP. ATP + Dihydrolipoate <=> Dihydrolipoyl-AMP + Diphosphate (R12434). Catalysed by lipoate---protein ligase: DESME_03790.
* Acyl-[acyl-carrier protein] + Malonyl-[acyl-carrier protein] <=> 3-Oxoacyl-[acyl-carrier protein] + CO2 + Acyl-carrier protein (R02768, EC 2.3.1.179). Catalysed by 3-oxoacyl-[acyl-carrier-protein] synthase II: DESME_11765.

Other genes on the map
* DESME_15465: F0F1 ATP synthase subunit alpha [K02111; EC 7.1.2.2, 7.2.2.1]
* DESME_15455: F0F1 ATP synthase subunit beta [K02112; EC 7.1.2.2, 7.2.2.1]
* DESME_15470: F0F1 ATP synthase subunit delta [K02113]
* atpC (DESME_15450): F0F1 ATP synthase subunit epsilon [K02114]
* DESME_15460: F0F1 ATP synthase subunit gamma [K02115]
* DESME_11905: cell division protein FtsI [K05364]
* DESME_00670: penicillin-binding protein [K05366; EC 2.4.99.28, 3.4.16.4]
* DESME_13485: penicillin-binding protein 2 [K05515; EC 3.4.16.4]
* DESME_07585: D-alanyl-D-alanine carboxypeptidase [K07258; EC 3.4.16.4]
* DESME_07680: D-alanyl-D-alanine carboxypeptidase [K07258; EC 3.4.16.4]
* DESME_09390: peptidase S11 [K07258; EC 3.4.16.4]
* DESME_10035: D-Ala-D-Ala carboxypeptidase [K07258; EC 3.4.16.4]
* DESME_11230: D-alanyl-D-alanine carboxypeptidase [K07258; EC 3.4.16.4]
* DESME_07475: cell division protein FtsI [K08384]
* DESME_01215: penicillin-binding protein [K12555; EC 2.4.99.28, 3.4.16.4]

Name of this pathway: Metabolic pathways - Desulfitobacterium metallireducens
KEGG pathway dmt01100

Modules complete in this genome
* Lysine biosynthesis, DAP aminotransferase pathway, aspartate => lysine (M00527)
* Valine/isoleucine biosynthesis, pyruvate => valine / 2-oxobutanoate => isoleucine (M00019)
* Serine biosynthesis, glycerate-3P => serine (M00020)
* Cysteine biosynthesis, serine => cysteine (M00021)
* Tryptophan biosynthesis, chorismate => tryptophan (M00023)
* Histidine biosynthesis, PRPP => histidine (M00026)
* Ornithine biosynthesis, glutamate => ornithine (M00028)
* Adenine ribonucleotide biosynthesis, IMP => ADP,ATP (M00049)
* Guanine ribonucleotide biosynthesis, IMP => GDP,GTP (M00050)
* Pyrimidine ribonucleotide biosynthesis, UMP => UDP/UTP,CDP/CTP (M00052)
* beta-Oxidation, acyl-CoA synthesis (M00086)
* Polyamine biosynthesis, arginine => agmatine => putrescine => spermidine (M00133)
* C1-unit interconversion, prokaryotes (M00140)
* Citrate cycle, first carbon oxidation, oxaloacetate => 2-oxoglutarate (M00010)
* Glycolysis, core module involving three-carbon compounds (M00002)
* Gluconeogenesis, oxaloacetate => fructose-6P (M00003)
* PRPP biosynthesis, ribose-5P => PRPP (M00005)
* Glycolysis (Embden-Meyerhof pathway), glucose => pyruvate (M00001)
* NAD biosynthesis, aspartate => quinolinate => NAD (M00115)
* Menaquinone biosynthesis, chorismate (+ polyprenyl-PP) => menaquinol (M00116)
* Pantothenate biosynthesis, valine/L-aspartate => pantothenate (M00119)
* Pentose phosphate pathway, non-oxidative phase, fructose-6P => ribose-5P (M00007)
* Proline biosynthesis, glutamate => proline (M00015)
* Threonine biosynthesis, aspartate => homoserine => threonine (M00018)
* Coenzyme A biosynthesis, pantothenate => CoA (M00120)
* UDP-Glc biosynthesis, Glc => UDP-Glc (M00549)
* Glycine cleavage system (M00621)
* Isoleucine biosynthesis, threonine => 2-oxobutanoate => isoleucine (M00570)
* F-type ATPase, prokaryotes and chloroplasts (M00157)
* Phosphate acetyltransferase-acetate kinase pathway, acetyl-CoA => acetate (M00579)
* Leucine biosynthesis, 2-oxoisovalerate => 2-oxoisocaproate (M00432)
* Fatty acid biosynthesis, elongation (M00083)
* Pyruvate oxidation, pyruvate => acetyl-CoA (M00307)
* Phosphatidylethanolamine (PE) biosynthesis, PA => PS => PE (M00093)
* Arginine biosynthesis, ornithine => arginine (M00844)
* Heme biosynthesis, archaea, siroheme => heme (M00847)
* dTDP-L-Rha biosynthesis, Glc-1P => dTDP-L-Rha (M00793)
* Glycogen biosynthesis, glucose-1P => glycogen/starch (M00854)
* UDP-GlcNAc biosynthesis, prokaryotes, Fru-6P => UDP-GlcNAc (M00909)
* Pyridoxal phosphate biosynthesis, R5P + glyceraldehyde-3P + glutamine => pyridoxal-P (M00916)
* Thiamine salvage pathway, HMP/HET => TMP (M00899)
* UDP-MurNAc biosynthesis, Fru-6P => UDP-MurNAc (M00995)
* PreQ1 biosynthesis, GTP => 7-Aminomethyl-7-deazaguanine (M00988)
* UDP-ManNAcA biosynthesis, UDP-GlcNAc => UDP-ManNAcA (M01014)
